BiGGr 562_15191: Glycolysis / Gluconeogenesis
Organism: Escherichia coli (genome 562.15191)
18 reactions and 32 genes.
The model file names no subsystems; reactions are grouped by the subsystem or pathway that their identifiers have in BiGG, VMH, KEGG or MetaCyc, so a group may be only a fragment of its pathway.

1. Glucose-1-phosphatase, EC 3.1.3.10
   D-glucopyranose 1-phosphate(2-) + water → D-glucopyranose + hydrogenphosphate  (cytosol)
   Genes: GHDKKOLI_02564 or GHDKKOLI_04225 or GHDKKOLI_04039

2. hexokinase (D-glucose:ATP), EC 2.7.1.1, 2.7.1.2
   ATP(4-) + D-glucopyranose → ADP(3-) + D-glucopyranose 6-phosphate(2-) + hydron  (cytosol)
   Genes: GHDKKOLI_02643

3. pyruvate kinase, EC 2.7.1.40
   ADP(3-) + hydron + phosphonatoenolpyruvate → ATP(4-) + pyruvate  (cytosol)
   Genes: GHDKKOLI_02096 or GHDKKOLI_01910

4. glucose-1-phosphate adenylyltransferase, EC 2.7.7.27
   ATP(4-) + D-glucopyranose 1-phosphate(2-) + hydron → ADP alpha-D-glucoside(2-) + diphosphate(3-)  (cytosol)
   Genes: GHDKKOLI_03737

5. phosphoenolpyruvate synthase, EC 2.7.9.2
   ATP(4-) + water + pyruvate → adenosine 5'-monophosphate(2-) + 2 hydron + phosphonatoenolpyruvate + hydrogenphosphate  (cytosol)
   Genes: GHDKKOLI_01940

6. glyceraldehyde-3-phosphate dehydrogenase, EC 1.2.1.12, 1.2.1.59
   glyceraldehyde 3-phosphate(2-) + NAD(1-) + hydrogenphosphate ⇌ 3-phosphonato-D-glyceroyl phosphate(4-) + hydron + NADH(2-)  (cytosol)
   Genes: GHDKKOLI_02018 or GHDKKOLI_01673

7. phosphoglycerate kinase, EC 2.7.2.3
   3-phosphonato-D-glycerate(3-) + ATP(4-) ⇌ 3-phosphonato-D-glyceroyl phosphate(4-) + ADP(3-)  (cytosol)
   Genes: GHDKKOLI_03157

8. enolase, EC 4.2.1.11
   2-phosphonato-D-glycerate(3-) ⇌ water + phosphonatoenolpyruvate  (cytosol)
   Genes: GHDKKOLI_02997

9. phosphofructokinase, EC 2.7.1.11
   ATP(4-) + beta-D-fructofuranose 6-phosphate(2-) → ADP(3-) + beta-D-fructofuranose 1,6-bisphosphate(4-) + hydron  (cytosol)
   Genes: GHDKKOLI_04261 or GHDKKOLI_01961

10. fructose-bisphosphatase, EC 3.1.3.11
   beta-D-fructofuranose 1,6-bisphosphate(4-) + water → beta-D-fructofuranose 6-phosphate(2-) + hydrogenphosphate  (cytosol)
   Genes: GHDKKOLI_04658 or GHDKKOLI_04270 or GHDKKOLI_03166 or GHDKKOLI_04039

11. glucose-6-phosphate isomerase, EC 5.3.1.9
   D-glucopyranose 6-phosphate(2-) ⇌ beta-D-fructofuranose 6-phosphate(2-)  (cytosol)
   Genes: GHDKKOLI_04369

12. fructose 6-phosphate aldolase, EC 4.1.2
   beta-D-fructofuranose 6-phosphate(2-) ⇌ dihydroxyacetone + glyceraldehyde 3-phosphate(2-)  (cytosol)
   Genes: GHDKKOLI_00884 or GHDKKOLI_04291

13. fructose-bisphosphate aldolase, EC 4.1.2.13
   beta-D-fructofuranose 1,6-bisphosphate(4-) ⇌ glycerone phosphate(2-) + glyceraldehyde 3-phosphate(2-)  (cytosol)
   Genes: GHDKKOLI_03156 or GHDKKOLI_02363

14. triose-phosphate isomerase, EC 5.3.1.1
   glycerone phosphate(2-) ⇌ glyceraldehyde 3-phosphate(2-)  (cytosol)
   Genes: GHDKKOLI_04264

15. pyruvate dehydrogenase, EC 1.2.1, 1.2.1.51, 1.2.4.1
   coenzyme A(4-) + NAD(1-) + pyruvate → acetyl-CoA(4-) + carbon dioxide + NADH(2-)  (cytosol)
   Genes: GHDKKOLI_00112 and GHDKKOLI_00113 and GHDKKOLI_00111

16. glucose-6-phosphate phosphatase, EC 3.1.3.58, 3.1.3.9
   D-glucopyranose 6-phosphate(2-) + water → D-glucopyranose + hydrogenphosphate  (cytosol)
   Genes: GHDKKOLI_00881 or GHDKKOLI_04166 or GHDKKOLI_02564

17. Glucose-1-phosphatase, EC 3.1.3.10
   D-glucopyranose 1-phosphate(2-) + water → D-glucopyranose + hydrogenphosphate  (periplasm)
   Genes: GHDKKOLI_01161 or GHDKKOLI_00403

18. phosphoglycerate mutase, EC 5.4.2.1, 5.4.2.11, 5.4.2.12
   2-phosphonato-D-glycerate(3-) ⇌ 3-phosphonato-D-glycerate(3-)  (cytosol)
   Genes: GHDKKOLI_00814 or GHDKKOLI_03954

Genes: GHDKKOLI_04658, GHDKKOLI_04270, GHDKKOLI_03166, GHDKKOLI_04039, GHDKKOLI_03737, GHDKKOLI_02096, GHDKKOLI_01910, GHDKKOLI_02564, GHDKKOLI_04225, GHDKKOLI_02997, GHDKKOLI_03156, GHDKKOLI_02363, GHDKKOLI_01940, GHDKKOLI_04369, GHDKKOLI_03157, GHDKKOLI_00884, GHDKKOLI_04291, GHDKKOLI_02018, GHDKKOLI_01673, GHDKKOLI_02643, GHDKKOLI_00112, GHDKKOLI_00113, GHDKKOLI_00111, GHDKKOLI_00881, GHDKKOLI_04166, GHDKKOLI_01161, GHDKKOLI_00403, GHDKKOLI_04261, GHDKKOLI_01961, GHDKKOLI_00814, GHDKKOLI_03954, GHDKKOLI_04264